A KEGG organism pathway
Organism: Methylorubrum extorquens PA1 (Prokaryotes > Bacteria > Alphaproteobacteria > Methylorubrum)
Derived from the reference map by orthology, which does not show that the pathway is active here.

Reactions
L-Tyrosine <=> 3-(4-Hydroxyphenyl)pyruvate. L-Tyrosine + 2-Oxoglutarate <=> 3-(4-Hydroxyphenyl)pyruvate + L-Glutamate (R00734, EC 2.6.1.1, 2.6.1.9). Catalysed by aspartate aminotransferase: Mext_2070, Mext_2582; histidinol-phosphate aminotransferase: Mext_1593.
4-Maleylacetoacetate <=> 4-Fumarylacetoacetate (R03181, EC 5.2.1.2). Catalysed by maleylacetoacetate isomerase: Mext_2639.
Tyramine => 4-Hydroxyphenylacetaldehyde. Tyramine + H2O + Oxygen <=> 4-Hydroxyphenylacetaldehyde + Ammonia + Hydrogen peroxide (R02382, EC 1.4.3.4). Catalysed by monoamine oxidase: Mext_4367.
3-Fumarylpyruvate => Pyruvate + Fumarate. 3-Fumarylpyruvate + H2O <=> Fumarate + Pyruvate (R01085, EC 3.7.1.20). Catalysed by fumarylpyruvate hydrolase: Mext_3475.
Succinate semialdehyde => Succinate. Succinate semialdehyde + NAD+ + H2O <=> Succinate + NADH + H+ (R00713, EC 1.2.1.16). Catalysed by succinate-semialdehyde dehydrogenase / glutarate-semialdehyde dehydrogenase: Mext_4206.
Succinate semialdehyde => Succinate. Succinate semialdehyde + NADP+ + H2O <=> Succinate + NADPH + H+ (R00714, EC 1.2.1.16, 1.2.1.79). Catalysed by succinate-semialdehyde dehydrogenase / glutarate-semialdehyde dehydrogenase: Mext_4206.
Dopamine => 3,4-Dihydroxyphenylacetaldehyde. Dopamine + H2O + Oxygen <=> 3,4-Dihydroxyphenylacetaldehyde + Ammonia + Hydrogen peroxide (R04300, EC 1.4.3.4). Catalysed by monoamine oxidase: Mext_4367.
3-Methoxytyramine => 3-Methoxy-4-hydroxyphenylacetaldehyde. 3-Methoxytyramine + H2O + Oxygen <=> 3-Methoxy-4-hydroxyphenylacetaldehyde + Hydrogen peroxide + Ammonia (R04890, EC 1.4.3.4). Catalysed by monoamine oxidase: Mext_4367.
L-Noradrenaline => 3,4-Dihydroxymandelaldehyde. L-Noradrenaline + H2O + Oxygen <=> 3,4-Dihydroxymandelaldehyde + Ammonia + Hydrogen peroxide (R02532, EC 1.4.3.4). Catalysed by monoamine oxidase: Mext_4367.
L-Normetanephrine => 3-Methoxy-4-hydroxyphenylglycolaldehyde. L-Normetanephrine + H2O + Oxygen <=> 3-Methoxy-4-hydroxyphenylglycolaldehyde + Ammonia + Hydrogen peroxide (R04893, EC 1.4.3.4). Catalysed by monoamine oxidase: Mext_4367.
L-Adrenaline => 3,4-Dihydroxymandelaldehyde. L-Adrenaline + H2O + Oxygen <=> 3,4-Dihydroxymandelaldehyde + Methylamine + Hydrogen peroxide (R02919, EC 1.4.3.4). Catalysed by monoamine oxidase: Mext_4367.
L-Metanephrine => 3-Methoxy-4-hydroxyphenylglycolaldehyde. L-Metanephrine + H2O + Oxygen <=> 3-Methoxy-4-hydroxyphenylglycolaldehyde + Hydrogen peroxide + Methylamine (R04894, EC 1.4.3.4). Catalysed by monoamine oxidase: Mext_4367.

Name of this pathway: Tyrosine metabolism - Methylorubrum extorquens PA1
KEGG pathway mex00350
Class: Metabolism > Amino acid metabolism
